AGORA2 Salmonella enterica subsp enterica serovar Newport str CVM 21539: Urea cycle
Organism: Salmonella enterica subsp enterica serovar Newport str CVM 21539
8 reactions and 21 genes.

1. N-acetylglutamate synthase (ACGS), EC 2.3.1.1
   Acetyl-CoA + L-glutamate → N-acetyl-L-glutamate(2-) + Coenzyme A + proton  (cytosol)
   Genes: 789644.3.2798_1.peg

2. Acetylornithine deacetylase, reversible (ACODAr), EC 3.5.1.14, 3.5.1.16
   N(2)-acetyl-L-ornithine + Water ⇌ Acetate + Ornithine  (cytosol)
   Genes: 789644.3.232_8.peg or 789644.3.4561_14.peg or 789644.3.881_10.peg

3. Glycine Amidinotransferase, Cytosolic (GLYAMDTRc), EC 2.1.4.1
   L-arginine + Glycine ⇌ guanidinoacetic acid + Ornithine  (cytosol)
   Genes: WP_000130175.1 or WP_001072435.1 or SEEN539_RS32040 or SEEN539_RS28985 or SEEN539_RS24630

4. ornithine carbamoyltransferase (OCBT), EC 2.1.3.3
   Carbamoyl phosphate + Ornithine ⇌ L-citrulline + proton + hydrogenphosphate  (cytosol)
   Genes: 789644.3.1909_21.peg or 789644.3.1915_21.peg

5. Ornithine Decarboxylase (ORNDC), EC 4.1.1.17
   proton + Ornithine → Carbon dioxide + Putrescine  (cytosol)
   Genes: (WP_001292402.1 or SEEN539_RS37420 or WP_000839738.1 or SEEN539_RS36350) or (SEEN539_RS36860 or SEEN539_RS29555 or WP_000056595.1 or WP_000132304.1)

6. Spermidine Synthase (SPMS), EC 2.5.1.16
   S-Adenosylmethioninamine + Putrescine → 5-Methylthioadenosine + proton + Spermidine  (cytosol)
   Genes: SEEN539_RS31250

7. N-acetyl-g-glutamyl-phosphate reductase (AGPR), EC 1.2.1.38
   2-acetamido-5-oxopentanoate + Nicotinamide adenine dinucleotide phosphate + hydrogenphosphate ⇌ N-acetyl-L-gamma-glutamyl phosphate(3-) + proton + Nicotinamide adenine dinucleotide phosphate - reduced  (cytosol)
   Genes: 789644.3.196.peg

8. L-Glutamate 5-Semialdehyde Dehydratase (Spontaneous) (G5SADs)
   L-Glutamate 5-semialdehyde → 1-Pyrroline-5-carboxylate + Water + proton  (cytosol)